AGORA 1.03 Stenotrophomonas rhizophila PCA13: Glyoxylate and dicarboxylate metabolism
Organism: Stenotrophomonas rhizophila PCA13
10 reactions and 13 genes.

reaction | equation | compartment | EC | gene rule | PMID
(R)-3-Hydroxybutanoyl-CoA:NADP+ oxidoreductase | (R)-3-hydroxybutanoyl-CoA(4-) + NADP+ <=> Acetoacetyl-CoA + H+ + NADPH | cytosol | - | (g.245260.CDS.1643 or g.245260.CDS.923) or (g.245260.CDS.1643 or g.245260.CDS.923) | -
formamidase | Formamide + H2O => Formate + Ammonium | cytosol | 3.5.1.49 | - | -
Glycoaldehyde:CO2 ligase | CO2 + glycolaldehyde => H+ + 3-hydroxypyruvate | cytosol | - | g.245260.CDS.2254 | -
hydroxypyruvate isomerase | 3-hydroxypyruvate <=> 2-Hydroxy-3-oxopropanoate | cytosol | 5.3.1.22 | g.245260.CDS.2898 | -
Glyoxylate synthase, reversible | CoA + H+ + (S)-malate(2-) <=> Acetyl-CoA + glyoxylate + H2O | cytosol | - | g.245260.CDS.3477 | -
Glyoxylate Oxidase | glyoxylate + H2O + NAD+ => 2 H+ + NADH + oxalate(2-) | cytosol | - | g.245260.CDS.1318 or g.245260.CDS.3046 or g.245260.CDS.2534 or g.245260.CDS.569 | -
Glycolate dehydrogenase (NAD) | glyoxylate + H+ + NADH => glycolate + NAD+ | cytosol | 1.1.1.26, 1.1.1.29, 1.1.1.79 | (g.245260.CDS.1990 and g.245260.CDS.1990) or g.245260.CDS.1990 | -
Glycolate Dehydrogenase (NADP) | glyoxylate + H+ + NADPH => glycolate + NADP+ | cytosol | 1.1.1.79 | g.245260.CDS.1990 and g.245260.CDS.1990 | -
Glycerate Kinase | ATP + D-glycerate => D-Glycerate 2-phosphate + ADP + H+ | cytosol | 2.7.1.165, 2.7.1.31 | g.245260.CDS.2511 | -
Phosphoglycolate Phosphatase | 2-phosphonatoglycolate(3-) + H2O => glycolate + phosphate | cytosol | 3.1.3.18 | g.245260.CDS.905 or g.245260.CDS.3681 | -